Methane metabolism in Escherichia coli 93 0056
Subsystem of AGORA2 Escherichia coli 93 0056, a genome-scale metabolic model of Escherichia coli 93 0056, version 2.01. It holds 5 reactions and 6 genes.

1. 6-phospho-3-hexuloisomerase, EC 5.3.1.27
   D-arabino-6-Phospho-hex-3-ulose <-> D-Fructose 6-phosphate  (cytosol)
   Genes: EC930056_RS03920 or WP_001149589.1

2. alpha,beta-Dihydroxyethyl-TPP:formaldehyde glycolaldehydetransferase
   alpha,beta-Dihydroxyethyl-ThDP + formaldehyde <-> glycerone + H+ + Thiamine diphosphate  (cytosol)
   Genes: WP_000006821.1

3. D-Xylulose-5-phosphate:formaldehyde glycolaldehydetransferase
   formaldehyde + D-xylulose 5-phosphate(2-) <-> glycerone + Glyceraldehyde 3-phosphate  (cytosol)
   Genes: WP_000006821.1

4. formaldehyde dehydrogenase, EC 1.1.1, 1.1.1.284
   hydroxymethylglutathione + NAD+ <-> S-formylglutathionate(1-) + H+ + NADH  (cytosol)
   Genes: EC930056_RS21870 or WP_000842102.1

5. S-(hydroxymethyl)glutathione:NADP+ oxidoreductase, EC 1.1.1.284
   S-(hydroxymethyl)glutathione(1-) + NADP+ <-> S-formylglutathionate(1-) + H+ + NADPH  (cytosol)
   Genes: WP_000646142.1 or (WP_000842102.1 or EC930056_RS21870)

Genes: EC930056_RS03920, WP_001149589.1, WP_000006821.1, EC930056_RS21870, WP_000842102.1, WP_000646142.1